L-tyrosine biosynthesis I in an organism or community that the file does not name
Subsystem of output_orthofinder_from_HS (PaulineGHG/aucomana), a genome-scale metabolic model of an organism or community that the file does not name. It holds 3 reactions and 4 genes.

- chorismate <-> prephenate in the cytosol. chorismate mutase/prephenate dehydratase, encoded by (SF2659) or (SF2660).
- prephenate + NAD+ -> 3-(4-hydroxyphenyl)pyruvate + CO2 + NADH in the cytosol. chorismate mutase/prephenate dehydrogenase, encoded by SF2660.
- L-tyrosine + 2-oxoglutarate <-> 3-(4-hydroxyphenyl)pyruvate + L-glutamate in the cytosol. aromatic-amino-acid transaminase, encoded by (SF4151) or (SF0925).